One subsystem of AGORA2 Lactobacillus nov ERR2221384, a genome-scale metabolic model of Lactobacillus nov ERR2221384, version 2.01: 5 reactions and 4 genes.
Reactions are grouped by the subsystem they have in other AGORA2 strains.

1. 4-(cytidine 5-diphospho)-2-C-methyl-D-erythritol kinase, EC 2.7.1.148
   4-(cytidine 5-diphospho)-2-C-methyl-D-erythritol + ATP => 2-phospho-4-(cytidine 5-diphospho)-2-C-methyl-D-erythritol + ADP + H+  (cytoplasm)
   Genes: ERR2221384.contigs.RAST.CDS.1905

2. geranylgeranyltranstransferase, EC 2.5.1.81
   2-trans,6-trans,10-trans-geranylgeranyl diphosphate(3-) + Isopentenyl diphosphate => all-trans-Pentaprenyl diphosphate + Diphosphate  (cytoplasm)
   Genes: ERR2221384.contigs.RAST.CDS.2311 or ERR2221384.contigs.RAST.CDS.2673 or ERR2221384.contigs.RAST.CDS.2310

3. trans-pentaprenyltranstransferase, EC 2.5.1.90
   Isopentenyl diphosphate + all-trans-Pentaprenyl diphosphate => all-trans-Hexaprenyl diphosphate + Diphosphate  (cytoplasm)
   Genes: ERR2221384.contigs.RAST.CDS.2673 or ERR2221384.contigs.RAST.CDS.2311 or ERR2221384.contigs.RAST.CDS.2310

4. trans-hexaprenyltranstransferase, EC 2.5.1.30
   all-trans-Hexaprenyl diphosphate + Isopentenyl diphosphate => all-trans-Heptaprenyl diphosphate + Diphosphate  (cytoplasm)
   Genes: (ERR2221384.contigs.RAST.CDS.2311 or ERR2221384.contigs.RAST.CDS.2673) and ERR2221384.contigs.RAST.CDS.2310

5. all-trans-Heptaprenyltransferase, EC 2.5.1.90
   all-trans-Heptaprenyl diphosphate + Isopentenyl diphosphate => all-trans-Octaprenyl diphosphate + Diphosphate  (cytoplasm)

Genes: ERR2221384.contigs.RAST.CDS.1905, ERR2221384.contigs.RAST.CDS.2311, ERR2221384.contigs.RAST.CDS.2673, ERR2221384.contigs.RAST.CDS.2310

Subsystem: Terpenoid backbone biosynthesis